One subsystem of Genome-scale model of Yarrowia lipolytica W29 (yhong075-sketch/iyali26_gem), a genome-scale metabolic model of Yarrowia lipolytica: 64 reactions and 29 genes.

1. 5'-nucleotidase (CMP), EC 3.1.3.5, 3.1.3.-, 3.1.3.2, 3.1.3.91
   H2O + CMP → phosphate + cytidine  (cytoplasm)
   Genes: YALI1_F34187g
   Rhea 29367, 29368; KEGG R00511; MetaNetX MNXR188531

2. cytidine deaminase, EC 3.5.4.5
   H2O + cytidine → ammonium + uridine  (cytoplasm)
   Genes: YALI1_D21023g
   Rhea 16069, 16070; KEGG R01878; MetaNetX MNXR190856

3. uridine kinase (ATP:uridine), EC 2.7.1.48
   ATP + uridine → ADP + UMP  (cytoplasm)
   Genes: YALI1_E36477g
   Rhea 16825, 16826; KEGG R00964; MetaNetX MNXR188986

4. 5'-nucleotidase (UMP), EC 3.1.3.5, 3.1.3.-, 3.1.3.2, 3.1.3.91
   H2O + UMP → phosphate + uridine  (cytoplasm)
   Genes: YALI1_F34187g
   Rhea 29359, 29360; KEGG R00963; MetaNetX MNXR188529

5. uridine kinase (GTP:uridine), EC 2.7.1.48
   uridine + GTP → UMP + GDP  (cytoplasm)
   Genes: YALI1_E36477g
   Rhea 27650, 27651; KEGG R00968; MetaNetX MNXR188988

6. UMP kinase, EC 2.7.4.14, 2.7.4.22, 2.7.4.4
   ATP + UMP ⇌ UDP + ADP  (cytoplasm)
   Genes: YALI1_F12969g
   Rhea 24400, 24401; KEGG R00158; MetaNetX MNXR188974

7. UTP:uridine 5'-phosphotransferase, EC 2.7.1.48
   uridine + UTP ⇌ UDP + UMP  (cytoplasm)
   Genes: YALI1_E36477g
   MetaNetX MNXR189008

8. ITP:uridine 5'-phosphotransferase, EC 2.7.1.48
   uridine + ITP ⇌ UMP + IDP  (cytoplasm)
   Genes: YALI1_E36477g
   MetaNetX MNXR189906

9. dATP:uridine 5'-phosphotransferase, EC 2.7.1.48
   uridine + dATP ⇌ UMP + dADP  (cytoplasm)
   Genes: YALI1_E36477g
   MetaNetX MNXR190884

10. dGTP:uridine 5'-phosphotransferase, EC 2.7.1.48
   uridine + dGTP ⇌ UMP + dGDP  (cytoplasm)
   Genes: YALI1_E36477g
   MetaNetX MNXR190906

11. dTTP:uridine 5'-phosphotransferase, EC 2.7.1.48
   uridine + dTTP ⇌ UMP + dTDP  (cytoplasm)
   Genes: YALI1_E36477g
   MetaNetX MNXR190950

12. dCTP:uridine 5'-phosphotransferase, EC 2.7.1.48
   uridine + dCTP ⇌ UMP + dCDP  (cytoplasm)
   Genes: YALI1_E36477g
   MetaNetX MNXR190896

13. dUTP:uridine 5'-phosphotransferase, EC 2.7.1.48
   uridine + dUTP ⇌ UMP + dUDP  (cytoplasm)
   Genes: YALI1_E36477g
   MetaNetX MNXR190954

14. nucleoside diphosphate kinase, EC 2.7.4.6
   ATP + dUDP ⇌ ADP + dUTP  (cytoplasm)
   Genes: YALI1_F12874g
   Rhea 28582, 28583; KEGG R02331; MetaNetX MNXR101938

15. dUTP diphosphatase, EC 3.6.1.23
   H2O + dUTP → diphosphate + dUMP  (cytoplasm)
   Genes: COBRAProtein295
   Rhea 10248, 10249; KEGG R02100; MetaNetX MNXR97822

16. dCMP deaminase, EC 3.5.4.12
   H2O + dCMP ⇌ ammonium + dUMP  (cytoplasm)
   Genes: YALI1_C32031g
   Rhea 22924, 22925; KEGG R01663; MetaNetX MNXR155691

17. thymidylate synthase, EC 2.1.1.45
   5,10-methylenetetrahydrofolate + dUMP → dihydrofolic acid + dTMP + 2 H+_p+1  (cytoplasm)
   Genes: YALI1_C15297g
   MetaNetX MNXR180523

18. pyrimidine-specific carbamoyl-phosphate synthase/aspartate carbamoyltransferase (channelled), EC 2.1.3.2, 3.5.1.2, 6.3.4.16, 6.3.5.5
   L-aspartate + H+_p+1 + L-glutamine + 2 ATP + bicarbonate + H2O → 2 phosphate + N-carbamoyl-L-aspartate + 2 ADP + L-glutamate  (cytoplasm)
   Genes: COBRAProtein183
   MetaNetX MNXR154789

19. dihydroorotase, EC 3.5.2.3
   H2O + (S)-dihydroorotate ⇌ N-carbamoyl-L-aspartate  (cytoplasm)
   Genes: YALI1_F29987g
   Rhea 24296, 24297; KEGG R01993; MetaNetX MNXR97428

20. orotate phosphoribosyltransferase, EC 2.4.2.10
   diphosphate + orotidine 5'-(dihydrogen phosphate) ⇌ PRPP + orotate + 2 H+_p+1  (cytoplasm)
   Genes: COBRAProtein546
   MetaNetX MNXR180515

21. orotidine-5'-phosphate decarboxylase, EC 4.1.1.23
   3 H+_p+1 + orotidine 5'-(dihydrogen phosphate) → CO2 + UMP  (cytoplasm)
   Genes: URA3
   Rhea 11596, 11597; KEGG R00965; MetaNetX MNXR188594

22. thioredoxin reductase (NADPH), EC 1.8.1.9
   H+_p+1 + NADPH + TRX1-disulphide → NADP(+)_C21H28N7O17P3 + TRX1  (cytoplasm)
   Genes: COBRAProtein640 and YALI1_F02309g
   MetaNetX MNXR146526

23. ribonucleoside-triphosphate reductase (CTP), EC 1.17.4.2
   CTP + TRX1 → H2O + dCTP + TRX1-disulphide  (cytoplasm)
   Genes: YALI1_F02309g

24. dCTP deaminase, EC 3.5.4.12
   H2O + dCTP → ammonium + dUTP  (cytoplasm)
   Genes: YALI1_C32031g
   Rhea 22680, 22681; KEGG R02325; MetaNetX MNXR155694

25. dUTP:cytidine 5'-phosphotransferase, EC 2.7.1.48
   cytidine + dUTP ⇌ CMP + dUDP  (cytoplasm)
   Genes: YALI1_E36477g
   MetaNetX MNXR190952

26. uridylate kinase (dUMP), EC 2.7.4.9, 2.7.4.13, 2.7.4.14, 2.7.4.4
   ATP + dUMP ⇌ ADP + dUDP  (cytoplasm)
   Genes: YALI1_F12969g
   Rhea 30655, 30656; KEGG R02098; MetaNetX MNXR105160

27. nucleoside diphosphate kinase, EC 2.7.4.6
   ATP + dCDP ⇌ ADP + dCTP  (cytoplasm)
   Genes: YALI1_F12874g
   Rhea 27678, 27679; KEGG R02326; MetaNetX MNXR101939

28. dCTP:cytidine 5'-phosphotransferase, EC 2.7.1.48
   cytidine + dCTP ⇌ CMP + dCDP  (cytoplasm)
   Genes: YALI1_E36477g
   MetaNetX MNXR190894

29. cytidylate kinase (dCMP), EC 2.7.4.14, 2.7.4.13, 2.7.4.25
   ATP + dCMP ⇌ ADP + dCDP  (cytoplasm)
   Genes: YALI1_F12969g
   Rhea 25094, 25095; KEGG R01665; MetaNetX MNXR97053

30. ribonucleoside-triphosphate reductase (UTP), EC 1.17.4.2
   UTP + TRX1 → H2O + dUTP + TRX1-disulphide  (cytoplasm)
   Genes: YALI1_F02309g
   MetaNetX MNXR104080

31. ribonucleotide reductase, EC 1.17.4.1
   CDP + TRX1 → H2O + TRX1-disulphide + dCDP  (cytoplasm)
   Genes: YALI1_D04261g or YALI1_F39330g or YALI1_B05072g
   MetaNetX MNXR173948

32. ribonucleotide reductase, EC 1.17.4.1
   UDP + TRX1 → H2O + TRX1-disulphide + dUDP  (cytoplasm)
   Genes: YALI1_F39330g or (YALI1_B05072g and YALI1_F02309g)
   MetaNetX MNXR173948

33. uracil phosphoribosyltransferase, EC 2.4.2.9
   PRPP + uracil + 5 H+_p+1 → UMP + diphosphate  (cytoplasm)
   Genes: YALI1_F38986g
   Rhea 13017, 13018; KEGG R00966; MetaNetX MNXR198519

34. UMP:diphosphate phospho-alpha-D-ribosyltransferase, EC 2.4.2.9
   PRPP + uracil + 5 H+_p+1 → UMP + diphosphate  (cytoplasm)
   Genes: YALI1_E24479g or YALI1_F38986g
   Rhea 13017, 13018; KEGG R00966; MetaNetX MNXR198519

35. dTMP kinase, EC 2.7.4.9
   ATP + dTMP ⇌ ADP + dTDP  (cytoplasm)
   Genes: YALI1_C18590g
   Rhea 13517, 13518; KEGG R02094; MetaNetX MNXR97804

36. nucleoside diphosphate kinase, EC 2.7.4.6
   ATP + dTDP ⇌ ADP + dTTP  (cytoplasm)
   Genes: YALI1_F12874g
   Rhea 27682, 27683; KEGG R02093; MetaNetX MNXR101937

37. dTTP:cytidine 5'-phosphotransferase, EC 2.7.1.48
   cytidine + dTTP ⇌ CMP + dTDP  (cytoplasm)
   Genes: YALI1_E36477g
   MetaNetX MNXR190948

38. dTDP phosphohydrolase, EC 3.6.1.5, 3.6.1.55, 3.6.1.6, 3.6.1.-
   H2O + dTDP → phosphate + dTMP  (cytoplasm)
   Genes: YALI1_C27061g or YALI1_A01198g
   Rhea 64960, 64961; KEGG R02092; MetaNetX MNXR97807

39. 5'-nucleotidase (dTMP), EC 3.1.3.5, 3.1.3.-, 3.1.3.31, 3.1.3.89, 3.1.3.35
   H2O + dTMP → phosphate + thymidine  (cytoplasm)
   Genes: YALI1_F34187g
   Rhea 11080, 11081; KEGG R01569; MetaNetX MNXR102035

40. thymidine phosphorylase, EC 2.4.2.4, 2.4.2.1
   phosphate + thymidine ⇌ 2-deoxy-D-ribofuranose 1-phosphate + thymine  (cytoplasm)
   Genes: YALI1_F37714g
   Rhea 16037, 16038; KEGG R01570; MetaNetX MNXR197782

41. deoxyuridine phosphorylase, EC 2.4.2.1
   phosphate + 2'-deoxyuridine ⇌ uracil + 2-deoxy-D-ribofuranose 1-phosphate  (cytoplasm)
   Genes: YALI1_F37714g
   Rhea 22824, 22825; KEGG R02484; MetaNetX MNXR198302

42. dTTP nucleotidohydrolase, EC 3.6.1.5, 3.6.1.15, 3.6.1.39
   H2O + dTTP → phosphate + dTDP  (cytoplasm)
   Genes: YALI1_C27061g or YALI1_A01198g
   Rhea 19013, 19014; KEGG R02095; MetaNetX MNXR102048

43. dGTP:cytidine 5'-phosphotransferase, EC 2.7.1.48
   cytidine + dGTP ⇌ CMP + dGDP  (cytoplasm)
   Genes: YALI1_E36477g
   MetaNetX MNXR190904

44. dATP:cytidine 5'-phosphotransferase, EC 2.7.1.48
   cytidine + dATP ⇌ CMP + dADP  (cytoplasm)
   Genes: YALI1_E36477g
   MetaNetX MNXR190882

45. ITP:cytidine 5'-phosphotransferase, EC 2.7.1.48
   cytidine + ITP ⇌ CMP + IDP  (cytoplasm)
   Genes: YALI1_E36477g
   MetaNetX MNXR189682

46. cytidine kinase (GTP), EC 2.7.1.48
   cytidine + GTP → CMP + GDP  (cytoplasm)
   Genes: YALI1_E36477g
   Rhea 28162, 28163; KEGG R00517; MetaNetX MNXR190862

47. ATP:cytidine 5'-phosphotransferase, EC 2.7.1.48
   ATP + cytidine ⇌ CMP + ADP  (cytoplasm)
   Genes: YALI1_E36477g
   Rhea 24674, 24675; KEGG R00513; MetaNetX MNXR190860

48. UTP:cytidine 5'-phosphotransferase, EC 2.7.1.48
   cytidine + UTP ⇌ UDP + CMP  (cytoplasm)
   Genes: YALI1_E36477g
   MetaNetX MNXR189000

49. cytosine deaminase, EC 3.5.4.1
   H2O + cytosine → ammonium + uracil  (cytoplasm)
   Genes: YALI1_F29751g
   Rhea 20605, 20606; KEGG R00974; MetaNetX MNXR198310

50. dihydoorotic acid dehydrogenase, EC 1.3.98.1, 1.3.5.2
   fumarate + (S)-dihydroorotate → orotate + succinate  (cytoplasm)
   Genes: YALI1_D23995g
   Rhea 30059, 30060; KEGG R01867; MetaNetX MNXR97425

51. nucleoside diphosphatase, EC 3.6.1.5
   UDP + H2O → phosphate + UMP  (cytoplasm)
   Genes: YALI1_C27061g

52. nucleoside-diphosphate kinase (ATP:UDP), EC 2.7.4.6
   UDP + ATP ⇌ ADP + UTP  (cytoplasm)
   Genes: YALI1_F12874g
   Rhea 25098, 25099; KEGG R00156; MetaNetX MNXR188501

53. CTP synthase (glutamine), EC 6.3.4.2
   H2O + L-glutamine + ATP + UTP → phosphate + L-glutamate + ADP + CTP  (cytoplasm)
   Genes: YALI1_B07366g
   Rhea 26426, 26427; KEGG R00573; MetaNetX MNXR190850

54. nucleoside diphosphate kinase, EC 2.7.4.6
   ATP + CDP ⇌ ADP + CTP  (cytoplasm)
   Genes: YALI1_F12874g
   Rhea 25237, 25238; KEGG R00570; MetaNetX MNXR188503

55. nucleoside triphosphatase, EC 3.6.1.5
   H2O + CTP → phosphate + CDP  (cytoplasm)
   Genes: YALI1_C27061g
   MetaNetX MNXR137380

56. nucleoside diphosphatase, EC 3.6.1.5
   H2O + CDP → phosphate + CMP  (cytoplasm)
   Genes: YALI1_C27061g

57. cytidylate kinase (CMP), EC 2.7.4.14, 2.7.4.25
   CMP + ATP ⇌ ADP + CDP  (cytoplasm)
   Genes: YALI1_F12969g
   Rhea 11600, 11601; KEGG R00512; MetaNetX MNXR190870

58. CTP synthase (NH3), EC 6.3.4.2
   ammonium + ATP + UTP → phosphate + ADP + CTP  (cytoplasm)
   Genes: YALI1_B07366g
   Rhea 16597, 16598; KEGG R00571; MetaNetX MNXR190281

59. nucleoside triphosphatase, EC 3.6.1.5
   H2O + UTP → UDP + phosphate  (cytoplasm)
   Genes: YALI1_C27061g
   MetaNetX MNXR137380

60. Uridine triphosphate pyrophosphohydrolase, EC 3.6.1.19, 3.6.1.66
   H2O + UTP → UMP + diphosphate  (cytoplasm)
   Genes: COBRAProtein966
   Rhea 29395, 29396; KEGG R00662; MetaNetX MNXR188547

61. thioredoxin reductase (NADPH), EC 1.8.1.9, 1.8.1.7
   H+_p+1 + NADPH + TRX1-disulphide → NADP(+)_C21H28N7O17P3 + TRX1  (mitochondria)
   Genes: (YALI1_E27791g and COBRAProtein640) or (COBRAProtein374 and YALI1_F02309g)
   MetaNetX MNXR146526

62. 5'-nucleotidase (dCMP), EC 3.1.3.5, 3.1.3.-, 3.1.3.2, 3.1.3.89
   H2O + dCMP → phosphate + deoxycytidine  (cytoplasm)
   Genes: YALI1_F34187g
   Rhea 29363, 29364; KEGG R01664; MetaNetX MNXR102033

63. deoxycytidine deaminase, EC 3.5.4.5
   H2O + deoxycytidine → ammonium + 2'-deoxyuridine  (cytoplasm)
   Genes: YALI1_D21023g
   Rhea 13433, 13434; KEGG R02485; MetaNetX MNXR97207

64. ribonucleotide reductase, EC 1.17.4.1
   TRX1 [nucleus] + UDP [nucleus] → H2O [cytoplasm] + TRX1-disulphide [nucleus] + dUDP [nucleus]
   Genes: YALI1_F39330g or (YALI1_B05072g and YALI1_F02309g)
   MetaNetX MNXR173948

Subsystem: Pyrimidine metabolism